AGORA2 Escherichia coli 2853500: Vitamin B12 metabolism
Organism: Escherichia coli 2853500
21 reactions and 13 genes.

- adenosyl-cobyric acid + 1-Aminopropan-2-ol <-> Adenosyl cobinamide + H2O in the cytosol. adenosylcobinamide amidohydrolase (EC 3.5.1.90), encoded by WP_001307158.1.
- Adenosyl cobinamide + ATP -> Adenosyl cobinamide phosphate + ADP + H+ in the cytosol. Adenosyl cobinamide kinase (EC 2.7.1.156), encoded by EC2853500_RS12450 or (EC2853500_RS22305 or WP_000951795.1).
- Adenosyl cobinamide phosphate + GTP + H+ -> Adenosine-GDP-cobinamide + Diphosphate in the cytosol. Adenosyl cobinamide phosphate guanyltransferase (EC 2.7.1.156), encoded by 1116020.3.2393_35.peg.
- Adenosine-GDP-cobinamide + N1-(alpha-D-ribosyl)-5,6-dimethylbenzimidazole -> Adenosylcobalamin + GMP + H+ in the cytosol. Adenosylcobalamin 5-phosphate synthase (EC 3.1.3.73), encoded by 1116020.3.2392_37.peg.
- ATP + Cob(I)alamin + H+ <-> Adenosylcobalamin + triphosphate(5-) in the cytosol. cob(I)alamin adenosyltransferase (EC 2.5.1.17), no gene assigned.
- ATP + Cobinamide + H+ <-> Adenosyl cobinamide + triphosphate(5-) in the cytosol. Cobinamide adenyltransferase (EC 2.5.1.17), no gene assigned.
- Adenosyl cobinamide + GTP -> Adenosyl cobinamide phosphate + GDP + H+ in the cytosol. Adenosyl cobinamide kinase (GTP) (EC 2.7.1.156), encoded by EC2853500_RS12450 or (EC2853500_RS22305 or WP_000951795.1).
- adenosyl-cobyric acid + 1-Aminopropan-2-ol + ATP -> Adenosyl cobinamide + ADP + H+ + phosphate in the cytosol. adenosylcobinamide-phosphate synthase (EC 6.3.1.10), encoded by 1116020.3.1470.peg.
- adenosyl-cobyric acid + D-1-Aminopropan-2-ol O-phosphate + ATP -> Adenosyl cobinamide phosphate + ADP + H+ + phosphate in the cytosol. adenosylcobinamide-phosphate synthase (EC 6.3.1.10), encoded by 1116020.3.1470.peg.
- S-Adenosyl-L-methionine + cobalt-precorrin 4 -> S-Adenosyl-L-homocysteine + cobalt-precorrin 5 + H+ in the cytosol. precorrin-4 C11-methyltransferase (EC 2.1.1.133), no gene assigned.
- S-Adenosyl-L-methionine + Precorrin 1 <-> S-Adenosyl-L-homocysteine + dihydrosirohydrochlorin in the cytosol. S adenosyl L methionine precorrin 1 C methyltransferase, encoded by EC2853500_RS05125.
- S-Adenosyl-L-methionine + Uroporphyrinogen III <-> S-Adenosyl-L-homocysteine + H+ + Precorrin 1 in the cytosol. S adenosyl L methionine uroporphyrinogen III C methyltransferase, encoded by EC2853500_RS05125.
- dihydrosirohydrochlorin + NAD+ -> H+ + NADH + sirohydrochlorin in the cytosol. sirohydrochlorin dehydrogenase (NAD) (EC 1.3.1.76, 2.1.1.107), encoded by 1116020.3.3985_1_2.peg or 1116020.3.3985_1_2.peg.
- Fe2+ + sirohydrochlorin -> 3 H+ + Siroheme in the cytosol. sirohydrochlorin ferrochelatase (EC 2.1.1.107, 1.3.1.76, 4.99.1.4), encoded by EC2853500_RS05125.
- S-Adenosyl-L-methionine + cobalt-precorrin 5 + H2O -> Acetaldehyde + S-Adenosyl-L-homocysteine + cobalt-precorrin 6 + H+ in the cytosol. precorrin-5 C1-methyltransferase (EC 2.1.1.-), no gene assigned.
- 2 S-Adenosyl-L-methionine + Coproporphyrinogen III -> 2 CO2 + 2 5-Deoxyadenosine + 2 L-methionine + Protoporphyrinogen IX in the cytosol. Oxygen Independent coproporphyrinogen-III oxidase (EC 1.3.99.22), encoded by EC2853500_RS19250.
- 3 Fumarate + Protoporphyrinogen IX -> Protoporphyrin + 3 Succinate in the cytosol. protoporphyrinogen oxidase (anaerobic) (EC 1.3.3.4), encoded by EC2853500_RS02730.
- 2 Cob(II)yrinate a,c diamide + NADH -> 2 Cob(I)yrinate a,c diamide + H+ + NAD+ in the cytosol. cob(II)yrinic acid a,c-diamide reductase (EC 1.16.8.1), no gene assigned.
- ATP + Cob(I)yrinate a,c diamide + H+ -> Adenosyl cobyrinate diamide + triphosphate(5-) in the cytosol. cob(I)yrinic acid a,c-diamide adenosyltransferase (EC 2.5.1.17), encoded by 1116020.3.1885_29.peg.
- ATP + L-threonine -> ADP + H+ + L-Threonine O-3-phosphate in the cytosol. L threonine kinase (EC 2.7.1.177), no gene assigned.
- N1-(5-Phospho-alpha-D-ribosyl)-5,6-dimethylbenzimidazole + H2O -> phosphate + N1-(alpha-D-ribosyl)-5,6-dimethylbenzimidazole in the cytosol. alpha-ribazole 5-phosphate phosphatase (EC 3.1.3.-), encoded by EC2853500_RS19590.

Genes: 1116020.3.2393_35.peg, WP_001307158.1, 1116020.3.1470.peg, EC2853500_RS12450, EC2853500_RS22305, WP_000951795.1, 1116020.3.2392_37.peg, EC2853500_RS19250, 1116020.3.1885_29.peg, EC2853500_RS05125, EC2853500_RS02730, EC2853500_RS19590, 1116020.3.3985_1_2.peg